A KEGG organism pathway
Organism: Planococcus glaciei CNCTC7660
Derived from the reference map by orthology, which does not show that the pathway is active here.
Only part of this genome's gene assignments is listed here.

## Reactions
  L-Selenocystathionine => Selenohomocysteine. L-Selenocystathionine + H2O <=> Selenohomocysteine + Ammonia + Pyruvate (R04941, EC 4.4.1.13). Catalysed by cysteine-S-conjugate beta-lyase: metC (HF394_01710).

The pathway described above: Selenocompound metabolism - Planococcus glaciei CNCTC7660
KEGG pathway pgla00450
Class: Metabolism > Metabolism of other amino acids
